# Metabolic pathways - Python bivittatus (Burmese python) (part 6 of 14)
KEGG pathway pbi01100
Organism: Python bivittatus (Burmese python) (Eukaryotes > Animals > Reptiles > Squamata)
The steps and any description are KEGG's general ones. This genome's genes are matched to them by orthology.

[GDP-L-Fuc biosynthesis, GDP-Man => GDP-L-Fuc (module M01016, complete in this genome)]
Step 1: GDP-mannose <=> GDP-4-dehydro-6-deoxy-D-mannose. GDP-mannose <=> GDP-4-dehydro-6-deoxy-D-mannose + H2O (R00888, EC 4.2.1.47). Catalysed by GDPmannose 4,6-dehydratase: GMDS (103064698).
Step 2: GDP-4-dehydro-6-deoxy-D-mannose <=> GDP-L-fucose. GDP-L-fucose + NADP+ <=> GDP-4-dehydro-6-deoxy-D-mannose + NADPH + H+ (R05692, EC 1.1.1.271). Catalysed by GDP-L-fucose synthase: GFUS (103053509).

[GDP-L-Fuc biosynthesis, L-Fuc => GDP-L-Fuc (module M01001, complete in this genome)]
Step 1: L-Fucose <=> L-Fucose 1-phosphate. ATP + L-Fucose <=> ADP + L-Fucose 1-phosphate (R03161, EC 2.7.1.52). Catalysed by fucokinase: FCSK (103061608).
Step 2: L-Fucose 1-phosphate <=> GDP-L-fucose. GTP + L-Fucose 1-phosphate <=> Diphosphate + GDP-L-fucose (R01951, EC 2.7.7.30). Catalysed by fucose-1-phosphate guanylyltransferase: FPGT (103062201).

[Bile acid biosynthesis, cholesterol => cholate/chenodeoxycholate (module M00104, partly present)]
Step 1: Cholesterol <=> 7alpha-Hydroxycholesterol. Cholesterol + Oxygen + [Reduced NADPH---hemoprotein reductase] <=> 7alpha-Hydroxycholesterol + [Oxidized NADPH---hemoprotein reductase] + H2O (R01463, EC 1.14.14.23). Catalysed by cholesterol 7alpha-monooxygenase: CYP7A1 (103055952).
Step 2: 7alpha-Hydroxycholesterol <=> 7alpha-Hydroxycholest-4-en-3-one. 7alpha-Hydroxycholesterol + NAD+ <=> 7alpha-Hydroxycholest-4-en-3-one + NADH + H+ (R04263, EC 1.1.1.181). Catalysed by cholest-5-ene-3beta,7alpha-diol 3beta-dehydrogenase: HSD3B7 (103058949).
Step 3: 7alpha-Hydroxycholest-4-en-3-one <=> 4-Cholesten-7alpha,12alpha-diol-3-one. 7alpha-Hydroxycholest-4-en-3-one + [Reduced NADPH---hemoprotein reductase] + Oxygen <=> 4-Cholesten-7alpha,12alpha-diol-3-one + [Oxidized NADPH---hemoprotein reductase] + H2O (R04826, EC 1.14.14.139). Catalysed by sterol 12-alpha-hydroxylase: 103051222, 103065731.
Step 4: 4-Cholesten-7alpha,12alpha-diol-3-one <=> 7alpha,12alpha-Dihydroxy-5beta-cholestan-3-one. 7alpha,12alpha-Dihydroxy-5beta-cholestan-3-one + NADP+ <=> 4-Cholesten-7alpha,12alpha-diol-3-one + NADPH + H+ (R04823, EC 1.3.1.3). Catalysed by 3-oxo-5-beta-steroid 4-dehydrogenase: AKR1D1 (103055499).
Step 5: 7alpha,12alpha-Dihydroxy-5beta-cholestan-3-one <=> 3alpha,7alpha,12alpha-Trihydroxy-5beta-cholestane. Reaction R04824 or R04825. No gene is listed for this step.
Step 6: 3alpha,7alpha,12alpha-Trihydroxy-5beta-cholestane <=> 3alpha,7alpha,12alpha,26-Tetrahydroxy-5beta-cholestane. 3alpha,7alpha,12alpha-Trihydroxy-5beta-cholestane + Oxygen + 2 H+ + 2 Reduced adrenal ferredoxin <=> 3alpha,7alpha,12alpha,26-Tetrahydroxy-5beta-cholestane + H2O + 2 Oxidized adrenal ferredoxin (R04807, EC 1.14.15.15). Catalysed by cholestanetriol 26-monooxygenase: CYP27A1 (103054208).
Step 7: 3alpha,7alpha,12alpha,26-Tetrahydroxy-5beta-cholestane <=> 3alpha,7alpha,12alpha-Trihydroxy-5beta-cholestan-26-al (R08759, EC 1.14.15.15). Catalysed by cholestanetriol 26-monooxygenase: CYP27A1.
Step 8: 3alpha,7alpha,12alpha-Trihydroxy-5beta-cholestan-26-al <=> 3alpha,7alpha,12alpha-Trihydroxy-5beta-cholestanoate. 3alpha,7alpha,12alpha-Trihydroxy-5beta-cholestan-26-al + Oxygen + 2 H+ + 2 Reduced adrenal ferredoxin <=> 3alpha,7alpha,12alpha-Trihydroxy-5beta-cholestanoate + H2O + 2 Oxidized adrenal ferredoxin (R08761, EC 1.14.15.15). Catalysed by cholestanetriol 26-monooxygenase: CYP27A1.
Step 9: 3alpha,7alpha,12alpha-Trihydroxy-5beta-cholestanoate <=> (25R)-3alpha,7alpha,12alpha-Trihydroxy-5beta-cholestan-26-oyl-CoA. Reaction R08733. No gene is listed for this step.
Step 10: (25R)-3alpha,7alpha,12alpha-Trihydroxy-5beta-cholestan-26-oyl-CoA <=> (25S)-3alpha,7alpha,12alpha-Trihydroxy-5beta-cholestan-26-oyl-CoA (R08734, EC 5.1.99.4). Catalysed by alpha-methylacyl-CoA racemase: AMACR (103056250).
Step 11: (25S)-3alpha,7alpha,12alpha-Trihydroxy-5beta-cholestan-26-oyl-CoA <=> (24E)-3alpha,7alpha,12alpha-Trihydroxy-5beta-cholest-24-enoyl-CoA. Reaction R08735 (ACOX2), as in step 1 of module M00862.
Step 12: (24E)-3alpha,7alpha,12alpha-Trihydroxy-5beta-cholest-24-enoyl-CoA <=> (24R,25R)-3alpha,7alpha,12alpha,24-Tetrahydroxy-5beta-cholestanoyl-CoA. Reaction R04813 (HSD17B4), as in step 2 of module M00862.
Step 13: (24R,25R)-3alpha,7alpha,12alpha,24-Tetrahydroxy-5beta-cholestanoyl-CoA <=> 3alpha,7alpha,12alpha-Trihydroxy-5beta-24-oxocholestanoyl-CoA. Reaction R04812 (HSD17B4), as in step 3 of module M00862.
Step 14: 3alpha,7alpha,12alpha-Trihydroxy-5beta-24-oxocholestanoyl-CoA <=> Choloyl-CoA. Reaction R03719 (SCP2), as in step 4 of module M00862.
Step 15: Choloyl-CoA <=> Cholic acid. Choloyl-CoA + H2O <=> Cholic acid + CoA (R07296, EC 3.1.2.27). Catalysed by bile acid-CoA:amino acid N-acyltransferase: BAAT (103065567); acyl-CoA thioesterase 8: ACOT8 (103055025).
Step 16: From the product of step 2: 7alpha-Hydroxycholest-4-en-3-one <=> 7alpha-Hydroxy-5beta-cholestan-3-one. 7alpha-Hydroxy-5beta-cholestan-3-one + NADP+ <=> 7alpha-Hydroxycholest-4-en-3-one + NADPH + H+ (R04817, EC 1.3.1.3). Catalysed by 3-oxo-5-beta-steroid 4-dehydrogenase: AKR1D1.
Step 17: 7alpha-Hydroxy-5beta-cholestan-3-one <=> 3alpha,7alpha-Dihydroxy-5beta-cholestane. Reaction R04818 or R04819. No gene is listed for this step.
Step 18: 3alpha,7alpha-Dihydroxy-5beta-cholestane <=> 3alpha,7alpha,26-Trihydroxy-5beta-cholestane. 3alpha,7alpha-Dihydroxy-5beta-cholestane + Oxygen + 2 H+ + 2 Reduced adrenal ferredoxin <=> 3alpha,7alpha,26-Trihydroxy-5beta-cholestane + H2O + 2 Oxidized adrenal ferredoxin (R04806, EC 1.14.15.15). Catalysed by cholestanetriol 26-monooxygenase: CYP27A1.
Step 19: 3alpha,7alpha,26-Trihydroxy-5beta-cholestane <=> 3alpha,7alpha-Dihydroxy-5beta-cholestan-26-al (R08758, EC 1.14.15.15). Catalysed by cholestanetriol 26-monooxygenase: CYP27A1.
Step 20: 3alpha,7alpha-Dihydroxy-5beta-cholestan-26-al <=> 3alpha,7alpha-Dihydroxy-5beta-cholestanate. 3alpha,7alpha-Dihydroxy-5beta-cholestan-26-al + Oxygen + 2 H+ + 2 Reduced adrenal ferredoxin <=> 3alpha,7alpha-Dihydroxy-5beta-cholestanate + H2O + 2 Oxidized adrenal ferredoxin (R08760, EC 1.14.15.15). Catalysed by cholestanetriol 26-monooxygenase: CYP27A1.
Step 21: 3alpha,7alpha-Dihydroxy-5beta-cholestanate <=> (25R)-3alpha,7alpha-Dihydroxy-5beta-cholestanoyl-CoA. Reaction R08738. No gene is listed for this step.
Step 22: (25R)-3alpha,7alpha-Dihydroxy-5beta-cholestanoyl-CoA <=> (25S)-3alpha,7alpha-Dihydroxy-5beta-cholestanoyl-CoA (R08739, EC 5.1.99.4). Catalysed by alpha-methylacyl-CoA racemase: AMACR.
Step 23: (25S)-3alpha,7alpha-Dihydroxy-5beta-cholestanoyl-CoA <=> (24E)-3alpha,7alpha-Dihydroxy-5beta-cholest-24-enoyl-CoA. Reaction R08740 (ACOX2), as in step 5 of module M00862.
Step 24: (24E)-3alpha,7alpha-Dihydroxy-5beta-cholest-24-enoyl-CoA <=> (24R,25R)-3alpha,7alpha,24-Trihydroxy-5beta-cholestanoyl-CoA. Reaction R04809 (HSD17B4), as in step 6 of module M00862.
Step 25: (24R,25R)-3alpha,7alpha,24-Trihydroxy-5beta-cholestanoyl-CoA <=> 3alpha,7alpha-Dihydroxy-5beta-24-oxocholestanoyl-CoA. Reaction R04810 (HSD17B4), as in step 7 of module M00862.
Step 26: 3alpha,7alpha-Dihydroxy-5beta-24-oxocholestanoyl-CoA <=> Chenodeoxycholoyl-CoA. Reaction R04811 (SCP2), as in step 8 of module M00862.
Step 27: Chenodeoxycholoyl-CoA <=> Chenodeoxycholate. Chenodeoxycholate + CoA <=> Chenodeoxycholoyl-CoA + H2O (R03974, EC 3.1.2.27). Catalysed by bile acid-CoA:amino acid N-acyltransferase: BAAT; acyl-CoA thioesterase 8: ACOT8.

[Cholesterol biosynthesis, FPP => cholesterol (module M00101, partly present)]
Step 1: trans,trans-Farnesyl diphosphate <=> Presqualene diphosphate. 2 trans,trans-Farnesyl diphosphate <=> Diphosphate + Presqualene diphosphate (R00702, EC 2.5.1.21). Catalysed by farnesyl-diphosphate farnesyltransferase: FDFT1 (103051265).
Step 2: Presqualene diphosphate <=> Squalene. Presqualene diphosphate + NADPH + H+ <=> Diphosphate + Squalene + NADP+ (R02872, EC 2.5.1.21). Catalysed by farnesyl-diphosphate farnesyltransferase: FDFT1.
Step 3: Squalene <=> (S)-2,3-Epoxysqualene. Squalene + Oxygen + [Reduced NADPH---hemoprotein reductase] <=> (S)-2,3-Epoxysqualene + [Oxidized NADPH---hemoprotein reductase] + H2O (R02874, EC 1.14.14.17). Catalysed by squalene monooxygenase: SQLE (103062700).
Step 4: (S)-2,3-Epoxysqualene <=> Lanosterol. Reaction R03199. No gene is listed for this step.
Step 5: Lanosterol <=> 4,4-Dimethyl-5alpha-cholesta-8,14,24-trien-3beta-ol. Lanosterol + 3 [Reduced NADPH---hemoprotein reductase] + 3 Oxygen <=> 4,4-Dimethyl-5alpha-cholesta-8,14,24-trien-3beta-ol + Formate + 3 [Oxidized NADPH---hemoprotein reductase] + 4 H2O (R05640, EC 1.14.14.154). Catalysed by sterol 14alpha-demethylase: CYP51A1 (103065003).
Step 6: 4,4-Dimethyl-5alpha-cholesta-8,14,24-trien-3beta-ol <=> 14-Demethyllanosterol. 14-Demethyllanosterol + NADP+ <=> 4,4-Dimethyl-5alpha-cholesta-8,14,24-trien-3beta-ol + NADPH + H+ (R05639, EC 1.3.1.70). Catalysed by Delta14-sterol reductase: TM7SF2 (103064553); Delta14-sterol reductase (lamin-B receptor): LBR (103062155).
Step 7: 14-Demethyllanosterol <=> 4alpha-Methylzymosterol-4-carboxylate. 14-Demethyllanosterol + 6 Ferrocytochrome b5 + 3 Oxygen + 6 H+ <=> 4alpha-Methylzymosterol-4-carboxylate + 6 Ferricytochrome b5 + 4 H2O (R07509, EC 1.14.18.9). Catalysed by methylsterol monooxygenase: 103053887.
Step 8: 4alpha-Methylzymosterol-4-carboxylate <=> 3-Keto-4-methylzymosterol. 4alpha-Methylzymosterol-4-carboxylate + NADP+ <=> 3-Keto-4-methylzymosterol + NADPH + H+ + CO2 (R07494, EC 1.1.1.170). Catalysed by sterol-4alpha-carboxylate 3-dehydrogenase (decarboxylating): NSDHL (103061373).
Step 9: 3-Keto-4-methylzymosterol <=> 4alpha-Methylzymosterol. 3-Keto-4-methylzymosterol + NADPH + H+ <=> 4alpha-Methylzymosterol + NADP+ (R07495, EC 1.1.1.270). Catalysed by 17beta-estradiol 17-dehydrogenase / 3beta-hydroxysteroid 3-dehydrogenase: HSD17B7 (103063132).
Step 10: 4alpha-Methylzymosterol <=> 4alpha-Carboxy-5alpha-cholesta-8,24-dien-3beta-ol. 4alpha-Methylzymosterol + 6 Ferrocytochrome b5 + 3 Oxygen + 6 H+ <=> 4alpha-Carboxy-5alpha-cholesta-8,24-dien-3beta-ol + 6 Ferricytochrome b5 + 4 H2O (R12403, EC 1.14.18.9). Catalysed by methylsterol monooxygenase: 103053887.
Step 11: 4alpha-Carboxy-5alpha-cholesta-8,24-dien-3beta-ol <=> Zymosterone. 4alpha-Carboxy-5alpha-cholesta-8,24-dien-3beta-ol + NADP+ <=> Zymosterone + NADPH + H+ + CO2 (R12404, EC 1.1.1.170). Catalysed by sterol-4alpha-carboxylate 3-dehydrogenase (decarboxylating): NSDHL.
Step 12: Zymosterone <=> Zymosterol. Zymosterone + NADPH + H+ <=> Zymosterol + NADP+ (R12405, EC 1.1.1.270). Catalysed by 17beta-estradiol 17-dehydrogenase / 3beta-hydroxysteroid 3-dehydrogenase: HSD17B7.
Step 13: Zymosterol <=> 5alpha-Cholest-8-en-3beta-ol. Zymosterol + NADPH + H+ <=> 5alpha-Cholest-8-en-3beta-ol + NADP+ (R07498, EC 1.3.1.72). Catalysed by Delta24-sterol reductase: DHCR24 (103056795).
Step 14: 5alpha-Cholest-8-en-3beta-ol <=> Lathosterol. Lathosterol <=> 5alpha-Cholest-8-en-3beta-ol (R03353, EC 5.3.3.5). Catalysed by cholestenol Delta-isomerase: EBP (103051122).
Step 15: Lathosterol <=> 7-Dehydrocholesterol. Lathosterol + 2 Ferrocytochrome b5 + Oxygen + 2 H+ <=> 7-Dehydrocholesterol + 2 Ferricytochrome b5 + 2 H2O (R07215, EC 1.14.19.20). Catalysed by Delta7-sterol 5-desaturase: SC5D (103051481).
Step 16: 7-Dehydrocholesterol <=> Cholesterol. Cholesterol + NAD+ <=> 7-Dehydrocholesterol + NADH + H+ (R01451, EC 1.3.1.21). Catalysed by 7-dehydrocholesterol reductase: DHCR7 (103061207). Alternatively: Cholesterol + NADP+ <=> 7-Dehydrocholesterol + NADPH + H+ (R01456, EC 1.3.1.21). Catalysed by 7-dehydrocholesterol reductase: DHCR7.

[GPI-anchor biosynthesis, core oligosaccharide (module M00065, partly present)]
Step 1: 1-Phosphatidyl-D-myo-inositol <=> (GlcNAc)1 (Ino-P)1. UDP-N-acetyl-D-glucosamine + 1-Phosphatidyl-D-myo-inositol <=> UDP + G00143 (R05916, EC 2.4.1.198). Catalysed by phosphatidylinositol N-acetylglucosaminyltransferase subunit A: PIGA (103050199); phosphatidylinositol N-acetylglucosaminyltransferase subunit H: PIGH (103061160); phosphatidylinositol N-acetylglucosaminyltransferase subunit C: PIGC (103058325); phosphatidylinositol N-acetylglucosaminyltransferase subunit Q: PIGQ (103055330); phosphatidylinositol N-acetylglucosaminyltransferase subunit P: PIGP (103067832); phosphatidylinositol N-acetylglucosaminyltransferase subunit Y: PIGY (103049515).
Step 2: (GlcNAc)1 (Ino-P)1 <=> (GlcN)1 (Ino-P)1. G00143 + H2O <=> G00144 + Acetate (R05917, EC 3.5.1.89). Catalysed by N-acetylglucosaminylphosphatidylinositol deacetylase: PIGL (103058331).
Step 3: (GlcN)1 (Ino-P)1 <=> (GlcN)1 (Ino(acyl)-P)1. G00144 + Palmitoyl-CoA <=> G00145 + CoA (R05918, EC 2.3.-.-). Catalysed by glucosaminylphosphatidylinositol acyltransferase: PIGW (103050896).
Step 4: (GlcN)1 (Ino(acyl)-P)1 <=> (GlcN)1 (Ino(acyl)-P)1 (Man)1. Dolichyl phosphate D-mannose + G00145 <=> Dolichyl phosphate + G00146 (R05919, EC 2.4.1.-). Catalysed by GPI mannosyltransferase 1 subunit X: PIGX (103051036).
Step 5: (GlcN)1 (Ino(acyl)-P)1 (Man)1 <=> (GlcN)1 (Ino(acyl)-P)1 (Man)2. G00146 + Dolichyl phosphate D-mannose <=> G13128 + Dolichyl phosphate (R12350, EC 2.4.1.-). Catalysed by GPI mannosyltransferase 2: PIGV (103056067).
Step 6: (GlcN)1 (Ino(acyl)-P)1 (Man)2 <=> (GlcN)1 (Ino(acyl)-P)1 (Man)2 (EtN)1 (P)1. G13128 + Phosphatidylethanolamine <=> G00148 + 1,2-Diacyl-sn-glycerol (R12351, EC 2.7.-.-). Catalysed by GPI ethanolamine phosphate transferase 1: PIGN (103066927).
Step 7: (GlcN)1 (Ino(acyl)-P)1 (Man)2 (EtN)1 (P)1 <=> (GlcN)1 (Ino(acyl)-P)1 (Man)3 (EtN)1 (P)1. Dolichyl phosphate D-mannose + G00148 <=> Dolichyl phosphate + G00149 (R05922, EC 2.4.1.-). Catalysed by GPI mannosyltransferase 3: PIGB (103055935).
Step 8: (GlcN)1 (Ino(acyl)-P)1 (Man)3 (EtN)1 (P)1 <=> (GlcN)1 (Ino(acyl)-P)1 (Man)3 (EtN)2 (P)2. Phosphatidylethanolamine + G00149 <=> 1,2-Diacyl-sn-glycerol + G13044 (R08107, EC 2.7.-.-). Catalysed by GPI ethanolamine phosphate transferase 2/3 subunit F: PIGF (103049357); GPI ethanolamine phosphate transferase 3 subunit O: PIGO (103050013).
Step 9: (GlcN)1 (Ino(acyl)-P)1 (Man)3 (EtN)2 (P)2 <=> (GlcN)1 (Ino(acyl)-P)1 (Man)3 (EtN)3 (P)3. Phosphatidylethanolamine + G13044 <=> 1,2-Diacyl-sn-glycerol + G13152 (R12702, EC 2.7.-.-). Catalysed by GPI ethanolamine phosphate transferase 2/3 subunit F: PIGF; ethanolamine phosphate transferase 2 subunit G: PIGG (103067474).

[Tetrahydrofolate biosynthesis, GTP => THF (module M00126, partly present)]
Step 1: GTP <=> Formamidopyrimidine nucleoside triphosphate. Reaction R00428 (GCH1, 103050242), as in step 1 of module M00842.
Step 2: Formamidopyrimidine nucleoside triphosphate <=> 2,5-Diaminopyrimidine nucleoside triphosphate. Reaction R05046 (GCH1, 103050242), as in step 2 of module M00842.
Step 3: 2,5-Diaminopyrimidine nucleoside triphosphate <=> 2,5-Diamino-6-(5'-triphosphoryl-3',4'-trihydroxy-2'-oxopentyl)-amino-4-oxopyrimidine. Reaction R05048 (GCH1, 103050242), as in step 3 of module M00842.
Step 4: 2,5-Diamino-6-(5'-triphosphoryl-3',4'-trihydroxy-2'-oxopentyl)-amino-4-oxopyrimidine <=> 7,8-Dihydroneopterin 3'-triphosphate. Reaction R04639 (GCH1, 103050242), as in step 4 of module M00842.
Step 5: 7,8-Dihydroneopterin 3'-triphosphate <=> Dihydroneopterin phosphate. Reaction R04638. No gene is listed for this step.
Step 6: Dihydroneopterin phosphate <=> 7,8-Dihydroneopterin. Reaction R04621. No gene is listed for this step.
- Alternative to steps 5-6: 7,8-Dihydroneopterin 3'-triphosphate <=> 7,8-Dihydroneopterin. 7,8-Dihydroneopterin 3'-triphosphate + 3 H2O <=> 7,8-Dihydroneopterin + 3 Orthophosphate (R04620, EC 3.1.3.1). Catalysed by alkaline phosphatase: ALPL (103054288), 103054965, 112540691.
Step 7: 7,8-Dihydroneopterin <=> 6-(Hydroxymethyl)-7,8-dihydropterin. Reaction R03504. No gene is listed for this step.
Step 8: 6-(Hydroxymethyl)-7,8-dihydropterin <=> 6-Hydroxymethyl-7,8-dihydropterin diphosphate. Reaction R03503. No gene is listed for this step.
Step 9: From the product of step 7: 6-(Hydroxymethyl)-7,8-dihydropterin <=> Dihydropteroate. Reaction R03066. No gene is listed for this step.
Step 10: From the product of step 8: 6-Hydroxymethyl-7,8-dihydropterin diphosphate <=> Dihydropteroate. Reaction R03067. No gene is listed for this step.
Step 11: Dihydropteroate <=> Dihydrofolate. ATP + Dihydropteroate + L-Glutamate <=> ADP + Orthophosphate + Dihydrofolate (R02237, EC 6.3.2.17). Catalysed by folylpolyglutamate synthase: FPGS (103064775).
Step 12: Dihydrofolate <=> Tetrahydrofolate. Tetrahydrofolate + NAD+ <=> Dihydrofolate + NADH + H+ (R00936, EC 1.5.1.3). Catalysed by dihydrofolate reductase: DHFR (103064396). Alternatively: Tetrahydrofolate + NADP+ <=> Dihydrofolate + NADPH + H+ (R00939, EC 1.5.1.3). Catalysed by dihydrofolate reductase: DHFR.

[Photorespiration (module M00532, partly present)]
Step 1: D-Ribulose 1,5-bisphosphate <=> 2-Phosphoglycolate + 3-Phospho-D-glycerate. Reaction R03140. No gene is listed for this step.
Step 2: 2-Phosphoglycolate <=> Glycolate. Reaction R01334. No gene is listed for this step.
Step 3: Glycolate + Oxygen <=> Glyoxylate + Hydrogen peroxide (R00475, EC 1.1.3.15). Catalysed by (S)-2-hydroxy-acid oxidase: HAO1 (103064102), HAO2 (103067196).
Step 4: Hydrogen peroxide => Oxygen. 2 Hydrogen peroxide <=> Oxygen + 2 H2O (R00009, EC 1.11.1.6). Catalysed by catalase: CAT (103057225).
Step 5: From the product of step 3: Glyoxylate + L-Glutamate <=> 2-Oxoglutarate + Glycine. Glycine + 2-Oxoglutarate <=> Glyoxylate + L-Glutamate (R00372, EC 2.6.1.44). Catalysed by alanine-glyoxylate transaminase / (R)-3-amino-2-methylpropionate-pyruvate transaminase: AGXT2 (103060614); alanine-glyoxylate transaminase / serine-glyoxylate transaminase / serine-pyruvate transaminase: AGXT (103062103).
- Alternative to step 5: Glyoxylate <=> Glycine. L-Alanine + Glyoxylate <=> Pyruvate + Glycine (R00369, EC 2.6.1.44). Catalysed by alanine-glyoxylate transaminase / (R)-3-amino-2-methylpropionate-pyruvate transaminase: AGXT2; alanine-glyoxylate transaminase / serine-glyoxylate transaminase / serine-pyruvate transaminase: AGXT.
Step 6: Glycine <=> L-Serine. Reaction R00945 (SHMT2, SHMT1), as in step 1 of module M00141.
Step 7: L-Serine + Glyoxylate <=> Hydroxypyruvate + Glycine (R00588, EC 2.6.1.45). Catalysed by alanine-glyoxylate transaminase / serine-glyoxylate transaminase / serine-pyruvate transaminase: AGXT.
Step 8: Hydroxypyruvate <=> D-Glycerate. D-Glycerate + NAD+ <=> Hydroxypyruvate + NADH + H+ (R01388, EC 1.1.1.81). Catalysed by glyoxylate/hydroxypyruvate reductase: GRHPR (103059051). Alternatively: D-Glycerate + NADP+ <=> Hydroxypyruvate + NADPH + H+ (R01392, EC 1.1.1.79, 1.1.1.81). Catalysed by glyoxylate/hydroxypyruvate reductase: GRHPR.
Step 9: D-Glycerate <=> 3-Phospho-D-glycerate. Reaction R01514. No gene is listed for this step.
Step 10: From the product of step 7: Glycine <=> Ammonia. Reaction R01221 (GLDC, DLD, AMT, GCSH), as in step 4 of module M00621.

[De novo pyrimidine biosynthesis, glutamine (+ PRPP) => UMP (module M00051, partly present)]
Step 1: L-Glutamine <=> Carbamoyl phosphate. 2 ATP + L-Glutamine + HCO3- + H2O <=> 2 ADP + Orthophosphate + L-Glutamate + Carbamoyl phosphate (R00575, EC 6.3.5.5). Catalysed by carbamoyl-phosphate synthase / aspartate carbamoyltransferase / dihydroorotase: CAD (103060670).
Step 2: Carbamoyl phosphate <=> N-Carbamoyl-L-aspartate. Carbamoyl phosphate + L-Aspartate <=> Orthophosphate + N-Carbamoyl-L-aspartate (R01397, EC 2.1.3.2). Catalysed by carbamoyl-phosphate synthase / aspartate carbamoyltransferase / dihydroorotase: CAD.
Step 3: N-Carbamoyl-L-aspartate <=> (S)-Dihydroorotate. (S)-Dihydroorotate + H2O <=> N-Carbamoyl-L-aspartate (R01993, EC 3.5.2.3). Catalysed by carbamoyl-phosphate synthase / aspartate carbamoyltransferase / dihydroorotase: CAD.
Step 4: (S)-Dihydroorotate <=> Orotate. (S)-Dihydroorotate + Quinone <=> Orotate + Hydroquinone (R01868, EC 1.3.5.2). Catalysed by dihydroorotate dehydrogenase: DHODH (103065489).
Step 5: Orotate + 5-Phospho-alpha-D-ribose 1-diphosphate <=> Orotidine 5'-phosphate. Orotidine 5'-phosphate + Diphosphate <=> Orotate + 5-Phospho-alpha-D-ribose 1-diphosphate (R01870, EC 2.4.2.10). Catalysed by uridine monophosphate synthetase: UMPS (103054247).
Step 6: Orotidine 5'-phosphate <=> UMP. Orotidine 5'-phosphate <=> UMP + CO2 (R00965, EC 4.1.1.23). Catalysed by uridine monophosphate synthetase: UMPS.

[Malonate semialdehyde pathway, propanoyl-CoA => acetyl-CoA (module M00013, partly present)]
Step 1: Propanoyl-CoA <=> Propenoyl-CoA. Electron-transferring flavoprotein + Propanoyl-CoA <=> Reduced electron-transferring flavoprotein + Propenoyl-CoA (R04432, EC 1.3.8.1). Catalysed by butyryl-CoA dehydrogenase: ACADS. Alternatively: Propanoyl-CoA + Oxygen <=> Propenoyl-CoA + Hydrogen peroxide (R12356, EC 1.3.3.6). Catalysed by acyl-CoA oxidase: ACOX1, ACOX3.
Step 2: Propenoyl-CoA <=> 3-Hydroxypropionyl-CoA. 3-Hydroxypropionyl-CoA <=> Propenoyl-CoA + H2O (R03045, EC 4.2.1.17). Catalysed by enoyl-CoA hydratase: ECHS1; enoyl-CoA hydratase / 3-hydroxyacyl-CoA dehydrogenase / 3,2-trans-enoyl-CoA isomerase: EHHADH; enoyl-CoA hydratase / long-chain 3-hydroxyacyl-CoA dehydrogenase: HADHA.
Step 3: 3-Hydroxypropionyl-CoA <=> 3-Hydroxypropanoate. 3-Hydroxypropanoate + CoA <=> 3-Hydroxypropionyl-CoA + H2O (R03158, EC 3.1.2.4). Catalysed by 3-hydroxyisobutyryl-CoA hydrolase: HIBCH (103058600).
Step 4: 3-Hydroxypropanoate <=> 3-Oxopropanoate. Reaction R01608. No gene is listed for this step.
Step 5: 3-Oxopropanoate <=> Acetyl-CoA. 3-Oxopropanoate + CoA + NAD+ <=> Acetyl-CoA + CO2 + NADH + H+ (R00705, EC 1.2.1.18, 1.2.1.27). Catalysed by malonate-semialdehyde dehydrogenase (acetylating) / methylmalonate-semialdehyde dehydrogenase: ALDH6A1 (103053938). Alternatively: 3-Oxopropanoate + CoA + NADP+ <=> Acetyl-CoA + CO2 + NADPH + H+ (R00706, EC 1.2.1.18). Catalysed by malonate-semialdehyde dehydrogenase (acetylating) / methylmalonate-semialdehyde dehydrogenase: ALDH6A1.

[Heme biosynthesis, bacteria, glutamyl-tRNA => coproporphyrin III => heme (module M00926, partly present)]
Step 1: L-Glutamyl-tRNA(Glu) <=> (S)-4-Amino-5-oxopentanoate. Reaction R04109. No gene is listed for this step.
Step 2: (S)-4-Amino-5-oxopentanoate <=> 5-Aminolevulinate. Reaction R02272. No gene is listed for this step.
Step 3: 5-Aminolevulinate <=> Porphobilinogen. Reaction R00036 (103050104), as in step 2 of module M00868.
Step 4: Porphobilinogen <=> Hydroxymethylbilane. Reaction R00084 (HMBS), as in step 3 of module M00868.
Step 5: Hydroxymethylbilane <=> Uroporphyrinogen III. Reaction R03165 (UROS), as in step 4 of module M00868.
Step 6: Uroporphyrinogen III <=> Coproporphyrinogen III. Reaction R03197 (UROD), as in step 5 of module M00868.
Step 7: Coproporphyrinogen III <=> Coproporphyrin III. Coproporphyrinogen III + 3 Oxygen <=> Coproporphyrin III + 3 Hydrogen peroxide (R04178, EC 1.3.3.15). Catalysed by protoporphyrinogen/coproporphyrinogen III oxidase: PPOX.
Step 8: Coproporphyrin III <=> Fe-coproporphyrin III. Fe-coproporphyrin III + 2 H+ <=> Coproporphyrin III + Fe2+ (R11329, EC 4.99.1.9). Catalysed by protoporphyrin/coproporphyrin ferrochelatase: FECH.
Step 9: Fe-coproporphyrin III <=> Heme. Reaction R11522. No gene is listed for this step.

[NAD biosynthesis, aspartate => quinolinate => NAD (module M00115, partly present)]
Step 1: L-Aspartate <=> Iminoaspartate. L-Aspartate + NAD+ <=> Iminoaspartate + NADH + H+ (R07410, EC 1.4.1.21). Catalysed by aspartate dehydrogenase: ASPDH (103054992). Alternatively: L-Aspartate + NADP+ <=> Iminoaspartate + NADPH + H+ (R07407, EC 1.4.1.21). Catalysed by aspartate dehydrogenase: ASPDH.
Step 2: Iminoaspartate <=> Quinolinate. Reaction R04292. No gene is listed for this step.
Step 3: Quinolinate <=> Nicotinate D-ribonucleotide. Reaction R03348 (QPRT), as in step 7 of module M00912.
Step 4: Nicotinate D-ribonucleotide <=> Deamino-NAD+. Reaction R03005 (NMNAT2, NMNAT1, NMNAT3), as in step 8 of module M00912.
Step 5: Deamino-NAD+ <=> NAD+. Reaction R00257 (NADSYN1), as in step 9 of module M00912.

[Purine degradation, xanthine => urea (module M00546, partly present)]
Step 1: Xanthine <=> Urate. Reaction R02103 (XDH), as in step 7 of module M00958. Alternatively: Reaction R02107 (XDH), as in step 7 of module M00958.
Step 2: Urate <=> 5-Hydroxyisourate. Urate + Oxygen + H2O <=> 5-Hydroxyisourate + Hydrogen peroxide (R02106, EC 1.7.3.3). Catalysed by urate oxidase: 103058911.
Step 3: 5-Hydroxyisourate <=> 5-Hydroxy-2-oxo-4-ureido-2,5-dihydro-1H-imidazole-5-carboxylate. Reaction R06601. No gene is listed for this step.
Step 4: 5-Hydroxy-2-oxo-4-ureido-2,5-dihydro-1H-imidazole-5-carboxylate <=> (S)-Allantoin. Reaction R06604. No gene is listed for this step.
Step 5: (S)-Allantoin <=> Allantoate. (S)-Allantoin + H2O <=> Allantoate (R02425, EC 3.5.2.5). Catalysed by allantoinase: 103053545, 112542373.
Step 6: Allantoate <=> Urea. Allantoate + H2O <=> (S)-Ureidoglycolate + Urea (R02422, EC 3.5.3.4). Catalysed by allantoicase: ALLC (103063168).

[Fatty acid biosynthesis, initiation (module M00082, partly present)]
Step 1: Acetyl-CoA <=> Malonyl-CoA. ATP + Acetyl-CoA + HCO3- <=> ADP + Orthophosphate + Malonyl-CoA (R00742, EC 6.4.1.2). Catalysed by acetyl-CoA carboxylase / biotin carboxylase 2: ACACB (103057144).
Step 2: Malonyl-CoA <=> Malonyl-[acyl-carrier protein]. Malonyl-CoA + Acyl-carrier protein <=> CoA + Malonyl-[acyl-carrier protein] (R01626, EC 2.3.1.39, 2.3.1.85). Catalysed by [acyl-carrier-protein] S-malonyltransferase: MCAT (103049121); fatty acid synthase, animal type: FASN.
Step 3: From the substrate of step 1: Acetyl-CoA <=> Acetyl-[acyl-carrier protein]. Acetyl-CoA + Acyl-carrier protein <=> CoA + Acetyl-[acyl-carrier protein] (R01624, EC 2.3.1.85). Catalysed by fatty acid synthase, animal type: FASN.
Step 4: Acetyl-[acyl-carrier protein] + Malonyl-[acyl-carrier protein] <=> Acetoacetyl-[acp]. Reaction R04355 (FASN, OXSM), as in step 1 of module M00083.

[Betaine degradation, bacteria, betaine => pyruvate (module M00975, partly present)]
Step 1: Betaine <=> N,N-Dimethylglycine. Reaction R13016. No gene is listed for this step.
Step 2: N,N-Dimethylglycine <=> Sarcosine. Reaction R01565 (DMGDH), as in step 2 of module M00974.
Step 3: Sarcosine <=> Glycine. Sarcosine + H2O + Oxygen <=> Glycine + Formaldehyde + Hydrogen peroxide (R00610, EC 1.5.3.1). Catalysed by sarcosine oxidase / L-pipecolate oxidase: PIPOX (103061229).
Step 4: Glycine <=> L-Serine. Reaction R00945 (SHMT2, SHMT1), as in step 1 of module M00141.
Step 5: L-Serine <=> Pyruvate. L-Serine <=> Pyruvate + Ammonia (R00220, EC 4.3.1.17, 4.3.1.19). Catalysed by threonine dehydratase: 103052365; L-serine/L-threonine ammonia-lyase: SDSL (103059032), SDS (103059518).

[Lipoic acid biosynthesis, plants and bacteria, octanoyl-ACP => dihydrolipoyl-E2/H (module M00881, partly present)]
Step 1: Octanoyl-[acp] <=> [Lipoyl-carrier protein E2]-N6-octanoyl-L-lysine. Octanoyl-[acp] + Lipoyl-carrier protein E2 <=> [Lipoyl-carrier protein E2]-N6-octanoyl-L-lysine + Acyl-carrier protein (R12427, EC 2.3.1.181). Catalysed by lipoyltransferase 1: LIPT1 (103050951).
Step 2: [Lipoyl-carrier protein E2]-N6-octanoyl-L-lysine <=> Enzyme N6-(dihydrolipoyl)lysine. [Lipoyl-carrier protein E2]-N6-octanoyl-L-lysine + [Fe-S] cluster scaffold protein carrying a [4Fe-4S]2+ cluster + 2 S-Adenosyl-L-methionine + 2 Reduced [2Fe-2S] ferredoxin + 8 H+ <=> Enzyme N6-(dihydrolipoyl)lysine + [Fe-S] cluster scaffold protein + 2 Hydrogen sulfide + 4 Fe2+ + 2 L-Methionine + 2 5'-Deoxyadenosine + 2 Oxidized [2Fe-2S] ferredoxin (R12423, EC 2.8.1.8). Catalysed by lipoyl synthase: LIAS (103053766).
Step 3: From the substrate of step 1: Octanoyl-[acp] <=> [Glycine cleavage system H]-N6-octanoyl-L-lysine. Reaction R12428. No gene is listed for this step.
Step 4: [Glycine cleavage system H]-N6-octanoyl-L-lysine <=> Dihydrolipoylprotein. [Glycine cleavage system H]-N6-octanoyl-L-lysine + [Fe-S] cluster scaffold protein carrying a [4Fe-4S]2+ cluster + 2 S-Adenosyl-L-methionine + 2 Reduced [2Fe-2S] ferredoxin + 8 H+ <=> Dihydrolipoylprotein + [Fe-S] cluster scaffold protein + 2 Hydrogen sulfide + 4 Fe2+ + 2 L-Methionine + 2 5'-Deoxyadenosine + 2 Oxidized [2Fe-2S] ferredoxin (R12424, EC 2.8.1.8). Catalysed by lipoyl synthase: LIAS.

[C21-Steroid hormone biosynthesis, progesterone => corticosterone/aldosterone (module M00108, partly present)]
Step 1: Progesterone <=> 11-Deoxycorticosterone. Progesterone + [Reduced NADPH---hemoprotein reductase] + Oxygen <=> 11-Deoxycorticosterone + [Oxidized NADPH---hemoprotein reductase] + H2O (R02213, EC 1.14.14.16). Catalysed by steroid 21-monooxygenase: CYP21A2.
Step 2: 11-Deoxycorticosterone <=> Corticosterone. 11-Deoxycorticosterone + 2 Reduced ferredoxin + Oxygen + 2 H+ <=> Corticosterone + 2 Oxidized ferredoxin + H2O (R03851, EC 1.14.15.4). Catalysed by steroid 11beta-monooxygenase: 103058342.
